Nicotinate and nicotinamide metabolism - Buchnera aphidicola Ak (Acyrthosiphon kondoi)
KEGG pathway bak00760
Organism: Buchnera aphidicola Ak (Acyrthosiphon kondoi) (Prokaryotes > Bacteria > Enterobacteria > Buchnera)
The steps and any description are KEGG's general ones. This genome's genes are matched to them by orthology.
Class: Metabolism > Metabolism of cofactors and vitamins

Reactions
  Nicotinate D-ribonucleotide <=> Deamino-NAD+. ATP + Nicotinate D-ribonucleotide <=> Diphosphate + Deamino-NAD+ (R03005, EC 2.7.7.18). Catalysed by nicotinate-nucleotide adenylyltransferase: nadD (BAKON_449).
  Deamino-NAD+ => NAD+. ATP + Deamino-NAD+ + Ammonia <=> AMP + Diphosphate + NAD+ (R00189, EC 6.3.1.5). Catalysed by NAD+ synthase: nadE (BAKON_174).
  Nicotinate D-ribonucleotide <=> Nicotinate. Nicotinate D-ribonucleotide + Diphosphate + ADP + Orthophosphate <=> Nicotinate + 5-Phospho-alpha-D-ribose 1-diphosphate + ATP + H2O + H+ (R01724, EC 6.3.4.21). Catalysed by nicotinate phosphoribosyltransferase: pncB (BAKON_363).
  Nicotinate D-ribonucleoside <=> Nicotinate. Nicotinate D-ribonucleoside + Orthophosphate <=> Nicotinate + alpha-D-Ribose 1-phosphate + H+ (R02295, EC 2.4.2.1). Catalysed by purine-nucleoside phosphorylase: deoD (BAKON_547).
  Nicotinamide D-ribonucleotide <=> NAD+. ATP + Nicotinamide D-ribonucleotide <=> Diphosphate + NAD+ (R00137, EC 2.7.7.18). Catalysed by nicotinate-nucleotide adenylyltransferase: nadD.
  NAD+ => NADP+. ATP + NAD+ <=> ADP + NADP+ (R00104, EC 2.7.1.23). Catalysed by NAD+ kinase: nadK (BAKON_185).
  Nicotinamide-beta-riboside <=> Nicotinamide. Nicotinamide-beta-riboside + Orthophosphate <=> Nicotinamide + alpha-D-Ribose 1-phosphate (R02294, EC 2.4.2.1). Catalysed by purine-nucleoside phosphorylase: deoD.
